One subsystem of Path2Models BMID000000142173, a genome-scale metabolic model of Riemerella anatipestifer RA-CH-2: 2 reactions and 2 genes.
The model assigns no subsystems; reactions are grouped by the KEGG pathway of their KEGG reaction, so a group may be only a fragment of its pathway. Arrows are two-way because the pipeline did not curate directions.

1. D-glyceraldehyde-3-phosphate aldose-ketose-isomerase, EC 5.3.1.1
   glycerone phosphate <-> D-glyceraldehyde 3-phosphate  (intracellular)
   Genes: G148_1361

2. myo-Inositol-hexakisphosphate 3-phosphohydrolase, EC 3.1.3.62, 3.1.3.8
   H2O + 1D-myo-inositol hexakisphosphate <-> 1D-myo-inositol 1,2,4,5,6-pentakisphosphate(10-) + phosphate  (intracellular)
   Genes: G148_0071

Genes: G148_1361, G148_0071

Subsystem: Inositol phosphate metabolism